Phenylobacterium-zucineum (paromita98/RECONSTRUCTION-OF-GENOME-SCALE-METABOLIC-MODEL): 3,8-divinyl-chlorophyllide a biosynthesis I (aerobic, light-dependent)
Organism: Phenylobacterium zucineum
7 reactions and 2 genes.

- 4 H+ + UroporphyrinogenIII -> 4 CO2 + CoproporphyrinogenIII in the cytosol. Uroporphyrinogen-III carboxy-lyase (EC 4.1.1.37), encoded by NC_011144_1_3995726_3994731. KEGG R03197; MetaNetX MNXR105140.
- 2 H+ + O2 + CoproporphyrinogenIII -> 2 CO2 + 2 H2O + ProtoporphyrinogenIX in the cytosol. Coproporphyrinogen:oxygen oxidoreductase(decarboxylating) (EC 1.3.3.3), encoded by NC_011144_1_3286702_3287532. KEGG R03220; MetaNetX MNXR96880.
- 3 O2 + 2 ProtoporphyrinogenIX -> 6 H2O + 2 Protoporphyrin in the cytosol. Protoporphyrinogen-IX:oxygen oxidoreductase (EC 1.3.3.4), no gene assigned.
- 1.5 O2 + ProtoporphyrinogenIX -> 3 H2O + Protoporphyrin in the cytosol. protoporphyrinogen oxidase (aerobic) (EC 1.3.3.4), no gene assigned.
- 3 Fumarate + ProtoporphyrinogenIX -> 3 Succinate + Protoporphyrin in the cytosol. protoporphyrinogen oxidase (anaerobic) (EC 1.3.3.4), no gene assigned.
- 2 H+ + 2 O2 + CoproporphyrinogenIII -> 2 CO2 + 2 H2O2 + ProtoporphyrinogenIX in the cytosol. coproporphyrinogen oxidase (EC 1.3.3.3), encoded by NC_011144_1_3286702_3287532.
- 4 H+ + UroporphyrinogenI -> 4 CO2 + CoproporphyrinogenI in the cytosol. Uroporphyrinogen I carboxy-lyase (EC 4.1.1.37), encoded by NC_011144_1_3995726_3994731. KEGG R04972; MetaNetX MNXR105141.

Genes: NC_011144_1_3995726_3994731, NC_011144_1_3286702_3287532